One subsystem of 2702.107 (emmamglass/bacterialvaginosis_interactions), a genome-scale metabolic model of Gardnerella vaginalis: 5 reactions and 5 genes.
The model file names no subsystems; reactions are grouped by the subsystem or pathway that their identifiers have in BiGG, VMH, KEGG or MetaCyc, so a group may be only a fragment of its pathway.
Identifiers like mtv:RVBD_0781 are KEGG genes, often of other species, which seem to stand in for this genome's matching genes.

- O2 + L-Dopa -> 4-(L-Alanin-3-yl)-2-hydroxy-cis,cis-muconate 6-semialdehyde + H+ in the cytosol. 3,4-Dihydroxy-L-Phenylalanine:Oxygen 4,5-Oxidoreductase (Recyclizing) (EC 1.13.11.-, 1.13.11.29), encoded by mtv:RVBD_0781.
- 3,4-Dihydroxymandelaldehyde + NADH + H+ <-> 3,4-Dihydroxyphenylethyleneglycol + NAD in the cytosol. 3,4-Dihydroxyphenylglycolaldehyde Reductase (EC 1.1.1.1), encoded by gvg:HMPREF0421_20841 or gvg:HMPREF0421_21285.
- 5-Carboxy-2-oxohept-3-enedioate + H+ -> 2-Hydroxyhepta-2,4-dienedioate + CO2 in the cytosol. 5-Oxopent-3-ene-1,2,5-tricarboxylate carboxy-lyase (EC 4.1.1.68), encoded by aad:TC41_0457.
- 2-Oxohept-3-enedioate <-> 2-Hydroxyhepta-2,4-dienedioate in the cytosol. rxn02885 (EC 5.3.2.M1, 5.3.3.-), encoded by aad:TC41_0457.
- p-hydroxyphenylpyruvate -> 4-Hydroxy-enol-phenylpyruvate in the cytosol. 3-(4-Hydroxyphenyl)pyruvate keto-enol-isomerase (EC 5.3.2.1), encoded by nop:Nos7524_1812.

Subsystem: Tyrosine metabolism